EMBL GEMs Prevotella nigrescens ATCC 33563, a genome-scale metabolic model of Prevotella nigrescens ATCC 33563: subsystems with one or two reactions
The model file names no subsystems; reactions are grouped by the subsystem or pathway that their identifiers have in BiGG, VMH, KEGG or MetaCyc, so a group may be only a fragment of its pathway.

- 2-Oxoglutarate + H+ + Isochorismate => 2-Succinyl-6-hydroxy-2,4-cyclohexadiene-1-carboxylate + CO2 + Pyruvate in the cytosol. 2 succinyl 6 hydroxy 2 4 cyclohexadiene 1 carboxylate synthase (EC 2.2.1.9, 2.5.1.64, 4.1.1.71), encoded by menD.
Subsystem: Ubiquinone and other terpenoid-quinone biosynthesis

- Coenzyme A + 3-Oxoadipyl-CoA => Acetyl-CoA + Succinyl-CoA in the cytosol. 3-oxoadipyl-CoA thiolase (EC 2.3.1.174), no gene assigned.
Subsystem: Benzoate degradation

- H2O + Nicotinamide adenine dinucleotide + 2-Hydroxy-5-carboxymethylmuconate-Semialdehyde => 2 H+ + Nicotinamide adenine dinucleotide - reduced + 5-Carboxymethyl-2-hydroxymuconate in the cytosol. 4 carboxy 2 hydroxymuconate 6 semialdehyde dehydrogenase (EC 1.2.1.60), no gene assigned.
- 2-Hydroxyhepta-2-4-dienedioate <=> 2-Oxohept-3-ene-1,7-dioate in the cytosol. 2-hydroxyhepta-2,4-diene-1,7-dioate isomerase, encoded by WP_004367323.1.
Subsystem: Tyrosine metabolism

- Acetyl-CoA + Decanoyl CoA <=> 3-Oxododecanoyl-CoA + Coenzyme A in the cytosol. Acetyl CoA C acyltransferase  decanoyl CoA (EC 2.3.1.16), no gene assigned.
- Nicotinamide adenine dinucleotide + Decanoyl CoA <=> Trans-Dec-2-enoyl-CoA + H+ + Nicotinamide adenine dinucleotide - reduced in the cytosol. Acyl CoA dehydrogenase  decanoyl CoA (EC 1.1.1, 1.3.99.3), encoded by WP_004366488.1.
Subsystem: Lipids

- N-Acetyl-D-glucosamine 6-phosphate <=> N-Acetyl-D-glucosamine 1-phosphate in the cytosol. Phosphoacetylglucosamine mutase (EC 5.4.2.3), no gene assigned.
Subsystem: Aminosugars metabolism

- Crotonoyl-CoA + H+ + Nicotinamide adenine dinucleotide - reduced => Butanoyl-CoA + Nicotinamide adenine dinucleotide in the cytosol. Acyl-CoA dehydrogenase (butanoyl-CoA) (EC 1.3.99.2), encoded by WP_004366488.1.
- H+ + Trans-Hex-2-enoyl-CoA + Nicotinamide adenine dinucleotide - reduced => Hexanoyl-CoA (n-C6:0CoA) + Nicotinamide adenine dinucleotide in the cytosol. Acyl-CoA dehydrogenase (hexanoyl-CoA) (EC 1.3.1.44), encoded by WP_004366488.1.
Subsystem: Fatty Acid Degradation

- ATP + Coenzyme A + Propionate (n-C3:0) => AMP + Propanoyl-CoA + Diphosphate in the cytosol. Acetyl-CoA synthase (propionate) (EC 6.2.1.17), no gene assigned.
- ATP + Bicarbonate + Propanoyl-CoA => ADP + H+ + (S)-Methylmalonyl-CoA + Phosphate in the cytosol. Propionyl-CoA carboxylase (EC 6.4.1.3), encoded by WP_004366214.1 or (WP_004366214.1 and J5A59_RS09890).
Subsystem: Propanoate metabolism

- ATP + Deoxycytidine => ADP + DCMP + H+ in the cytosol. Deoxycytidine kinase (EC 2.7.1.145, 2.7.1.213, 2.7.1.74), encoded by WP_004364164.1.
Subsystem: Nucleotides and nucleic acids

- DAMP + DATP <=> 2 DADP in the cytosol. Adenylate kinase (d form), encoded by J5A59_RS11485.
Subsystem: Nucleotides

- 5-amino-1-(5-phospho-D-ribosyl)imidazole + H2O => 4-Amino-5-hydroxymethyl-2-methylpyrimidine + Glycolaldehyde + 0.5 O2 + Phosphate in the cytosol. 4 amino 5 hydroxymethyl 2 methylpyrimidine synthetase, encoded by WP_004366874.1.
Subsystem: Coenzymes and prosthetic groups

- 5-amino-1-(5-phospho-D-ribosyl)imidazole + CO2 <=> 5-amino-1-(5-phospho-D-ribosyl)imidazole-4-carboxylate + H+ in the cytosol. Phosphoribosylaminoimidazole carboxylase (EC 4.1.1.21), encoded by WP_006046515.1.
Subsystem: IMP Biosynthesis

- Allantoin [extracellular space] + H+ [extracellular space] <=> Allantoin [cytosol] + H+ [cytosol]. Allantoin transport in via proton symport, no gene assigned.
- ATP + Deoxyadenosine => ADP + DAMP + H+ in the cytosol. Deoxyadenosine kinase (EC 2.7.1.76), encoded by WP_004364164.1.
Subsystem: Purine metabolism

- L-Arabinose + H+ + Nicotinamide adenine dinucleotide phosphate - reduced <=> Nicotinamide adenine dinucleotide phosphate + L Arabinitol in the cytosol. Arabinose reductase (EC 1.1.1.2, 1.1.1.21), encoded by WP_040557251.1.
- ATP + 2-Inosose => ADP + Dihydroxyacetone phosphate + 2 H+ + Malonate semialdehyde in the cytosol. Inositol catabolic reactions  lumped, no gene assigned.
Subsystem: Carbohydrates and related molecules

- ATP [cytosol] + H2O [cytosol] + L-Arginine [extracellular space] => ADP [cytosol] + L-Arginine [cytosol] + H+ [cytosol] + Phosphate [cytosol]. L-arginine transport via ABC system (EC 3.6.3.21), no gene assigned.
Subsystem: ATP-driven transport

- 2,3-Dihydrodipicolinate + H+ + Nicotinamide adenine dinucleotide - reduced <=> Nicotinamide adenine dinucleotide + 2,3,4,5-Tetrahydrodipicolinate in the cytosol. Dihydrodipicolinate reductase (NADH) reversible (EC 1.3.1.26), encoded by WP_004363669.1.
Subsystem: Lysine biosynthesis

- Dihydroneopterin => Glycolaldehyde + 2 Amino 4 hydroxy 6 hydroxymethyl 7 8 dihydropteridine in the cytosol. Dihydroneopterin aldolase, encoded by WP_004363101.1.
Subsystem: Folate biosynthesis

- Coenzyme A + 2 H2O + 1,2-Dihydroxy-1,2-dihydrophenylacetyl-CoA => (3S)-3-Hydroxyadipyl-CoA + Acetyl-CoA + H+ + H2 in the cytosol. 1,2-Dihydroxy-1,2-dihydrophenylacetyl-CoA Hydratase/Isomerase/Ketothiolase complex, no gene assigned.
Subsystem: Phenylacetyl-CoA pathway

- ATP + Coenzyme A + Hexadecanoate (n-C16:0) => AMP + Palmitoyl-CoA (n-C16:0CoA) + Diphosphate in the cytosol. Fatty acid  CoA ligase  hexadecanoate (EC 6.2.1.3), encoded by WP_040557052.1.
Subsystem: Fatty acid activation

- Nicotinamide adenine dinucleotide phosphate + Reduced ferredoxin <=> H+ + Nicotinamide adenine dinucleotide phosphate - reduced + Oxidized ferredoxin in the cytosol. FRDO (EC 1.18.1.2), encoded by J5A59_RS05015 and J5A59_RS05010.
Subsystem: Respiratory chain

- Glycine + H+ + Lipoylprotein => CO2 + S Aminomethyldihydrolipoylprotein in the cytosol. Glycine-cleavage complex (EC 1.4.4.2), encoded by WP_004366010.1 and WP_004366011.1 and WP_004366012.1 and WP_004366013.1.
Subsystem: Glycine, serine and threonine metabolism

- 5,6,7,8-Tetrahydrofolate + S Aminomethyldihydrolipoylprotein => 5,10-Methylenetetrahydrofolate + Ammonium + Dihydrolipolprotein in the cytosol. Glycine cleavage complex (EC 2.1.2.10), encoded by WP_004363515.1.
Subsystem: One carbon pool by folate

- H2O + Tryptophanyl-beta-D-glucuronide => D-Glucuronate + H+ + L-Tryptophan in the cytosol. Beta-glucuronidase (tryptophanyl), no gene assigned.
- L-Tryptophan + UDP-D-glucuronate <=> UDP + Tryptophanyl-beta-D-glucuronide in the cytosol. Glucuronosyltransferase (tryptophanyl), no gene assigned.
Subsystem: Galactose metabolism

- 1124 H2O + Glycogen (n=1500 repeat units) (glc alpha 1,4/6 glc) => 750 D-Glucose + 375 Maltose in the extracellular space. Glycogen hydrolysis by samylases, encoded by WP_004367345.1.
Subsystem: Glycogen Metabolism

- Glycolate + O2 => Glyoxylate + Hydrogen peroxide in the cytosol. Glycolate oxidase (EC 1.1.3.15), no gene assigned.
- Glyoxylate + L-Serine <=> Glycine + Hydroxypyruvate in the cytosol. Serine-glyoxilate aminotransferase (EC 2.6.1.45), encoded by WP_004366749.1.
Subsystem: Glyoxylate and dicarboxylate metabolism

- H2O + (R)-S-Lactoylglutathione => Reduced glutathione + H+ + D-Lactate in the cytosol. Hydroxyacylglutathione hydrolase (EC 3.1.2.6), encoded by WP_004366052.1.
- Dihydroxyacetone phosphate => Methylglyoxal + Phosphate in the cytosol. Methylglyoxal synthase (EC 4.2.3.3), encoded by WP_004366069.1 (can also be spontaneous).
Subsystem: Methylglyoxal Metabolism

- (R)-S-Lactoylglutathione <=> Reduced glutathione + Methylglyoxal in the cytosol. Glyoxalase I; Ni-dependent (EC 4.4.1.5), no gene assigned.
Subsystem: Calvin cycle/Pentose phosphate pathway

- 2 Reduced glutathione + Hydrogen peroxide => Oxidized glutathione + 2 H2O in the cytosol. Glutathione peridoxase (EC 1.11.1.9), encoded by WP_004362946.1 or WP_004365873.1.
Subsystem: Glutathione metabolism

- 2 H+ + Nicotinamide adenine dinucleotide - reduced + Hydroxylamine => H2O + Nicotinamide adenine dinucleotide + Ammonium in the cytosol. Hydroxylamine reductase (EC 1.7.99.1), encoded by WP_004366014.1.
- Nitrate + Reduced thioredoxin => H2O + Nitrite + Oxidized thioredoxin in the cytosol. NTRARz, encoded by WP_004365897.1.
Subsystem: Nitrite metabolism

- H2O + 4-Imidazolone-5-propanoate => N-Formimidoyl-L-glutamate in the cytosol. Imidazolonepropionase (EC 3.5.2, 3.5.2.7), encoded by WP_004366119.1.
Subsystem: Amino acids and related molecules

- H2O + Maltose => 2 D-Glucose in the cytosol. Alpha glucosidase (EC 3.2.1.20), encoded by WP_004366285.1 or WP_004367345.1 or WP_040556950.1.
Subsystem: Starch and sucrose metabolism

- GTP + H+ + D-Mannose 1-phosphate => GDP-D-mannose + Diphosphate in the cytosol. Mannose 1 phosphate guanylyltransferase (EC 2.7.7.13), encoded by WP_004362029.1 or WP_004365957.1.
Subsystem: Fructose and mannose metabolism

- 2-C-methyl-D-erythritol 2,4-cyclodiphosphate + H+ => 1-hydroxy-2-methyl-2-(E)-butenyl 4-diphosphate + H2O in the cytosol. 2C-methyl-D-erythritol 2,4 cyclodiphosphate dehydratase, no gene assigned.
Subsystem: Polyprenyl Metabolism

- D-Glucose 6-phosphate => 1D-myo-Inositol 1-phosphate in the cytosol. Myo Inositol 1 phosphate synthase (EC 5.5.1.4), encoded by WP_004367828.1.
Subsystem: Inositol phosphate metabolism

- H+ + 5,10-Methylenetetrahydrofolate + 2 Nicotinamide adenine dinucleotide - reduced + Ferredoxin (oxidized form 4:2) <=> 5-Methyltetrahydrofolate + 2 Nicotinamide adenine dinucleotide + Ferredoxin (reduced form 4:2) in the cytosol. 5,10-methylenetetrahydrofolate reductase (Ferredoxin) Electron bifurcating, no gene assigned.
Subsystem: Wood Ljungadhl Pathway

- Flavin adenine dinucleotide reduced + 2 Nicotinamide adenine dinucleotide + Ferredoxin (reduced form 4:2) <=> Flavin adenine dinucleotide oxidized + 2 Nicotinamide adenine dinucleotide - reduced + Ferredoxin (oxidized form 4:2) in the cytosol. NAD:FAD oxidoreductase, encoded by WP_004366486.1 and WP_004366487.1.
Subsystem: Energy Metabolism

- H+ + Nicotinate + 5-Phospho-alpha-D-ribose 1-diphosphate => Nicotinate D-ribonucleotide + Diphosphate in the cytosol. NAPRTase (EC 2.4.2.11), encoded by WP_004366945.1.
Subsystem: Nicotinate and nicotinamide metabolism

- ATP + H2O => ADP + H+ + Phosphate in the cytosol. Nucleoside-triphosphatase (ATP) (EC 3.6.4.9), encoded by WP_004363807.1 or WP_004365524.1 or WP_004366649.1 or WP_004367044.1.
- ATP + H2O => ADP + H+ + Phosphate in the cytosol. ATP maintenance requirement (EC 3.6.1.15, 3.6.1.3, 3.6.1.5), spontaneous (no gene).
Subsystem: Biomass and maintenance functions

- 5 H+ + Nitrite + 2 Ferredoxin (reduced form 4:2) => H2O + 2 Ferredoxin (oxidized form 4:2) + Hydroxylamine in the cytosol. Nitrite Reductase (hydroxylamine forming), no gene assigned.
Subsystem: Nitrate Reduction Pathway

- 4-Methyl-2-oxopentanoate + Coenzyme A + Nicotinamide adenine dinucleotide => CO2 + Nicotinamide adenine dinucleotide - reduced + Isovaleryl-CoA in the cytosol. 2-oxoisovalerate dehydrogenase (acylating; 4-methyl-2-oxopentaoate) (EC 1.2.1.25), no gene assigned.
Subsystem: Valine, leucine and isoleucine degradation

- H2 + O2 + Phenylacetyl-CoA => 1,2-Dihydroxy-1,2-dihydrophenylacetyl-CoA in the cytosol. Phenylacetyl-CoA oxygenase/reductase, no gene assigned.
Subsystem: Phenylalanine metabolism

- O2 + Pyridoxine => Hydrogen peroxide + Pyridoxal in the cytosol. Pyridoxine oxidase (EC 1.4.3.5), encoded by J5A59_RS11495.
Subsystem: Vitamin B6 metabolism

- ATP + D-Ribulose => ADP + H+ + D-Ribulose 5-phosphate in the cytosol. RBK Dr (EC 2.7.1.16, 2.7.1.47), no gene assigned.
Subsystem: Pentose and glucuronate interconversions

- Pyruvate + L-Serine <=> L-Alanine + Hydroxypyruvate in the cytosol. Serine-pyruvate aminotransferase (EC 2.6.1.51), encoded by WP_004366749.1.
Subsystem: Alanine, aspartate and glutamate metabolism

- H+ + Nicotinamide adenine dinucleotide phosphate - reduced + Succinyl-CoA <=> Coenzyme A + Nicotinamide adenine dinucleotide phosphate + Succinic semialdehyde in the cytosol. Succinyl-coA reductase (NADPH) (EC 1.2.1.76), no gene assigned.
Subsystem: Oxidoreduction of electron transfer metabolites

- Succinate [cytosol] + Fumarate [extracellular space] <=> Fumarate [cytosol] + Succinate [extracellular space]. Succinate:fumarate antiporter, encoded by WP_004367243.1.
Subsystem: FUM transport

- ATP [cytosol] + H2O [cytosol] + Sucrose [extracellular space] => ADP [cytosol] + H+ [cytosol] + Phosphate [cytosol] + Sucrose [cytosol]. Sucrose transport in via ABC transport, no gene assigned.
Subsystem: SUC transport

- DTDP-L-rhamnose + Nicotinamide adenine dinucleotide phosphate <=> DTDP-4-dehydro-6-deoxy-L-mannose + H+ + Nicotinamide adenine dinucleotide phosphate - reduced in the cytosol. DTDP-4-dehydrorhamnose reductase (EC 1.1.1.133), encoded by WP_040557004.1.
Subsystem: Lipopolysaccharide biosynthesis

- Hydrogen peroxide + Reduced thioredoxin => 2 H2O + Oxidized thioredoxin in the cytosol. Hydrogen peroxide reductase (thioredoxin) (EC 1.11.1.16), encoded by (trxA and WP_004367246.1) or (WP_004367246.1 and WP_004367537.1).
Subsystem: Cofactor and Prosthetic Group Metabolism

- 2 Reduced glutathione + Thiosulfate <=> Oxidized glutathione + Hydrogen sulfide + Sulfite in the cytosol. Thiosulfate Reductase (EC 2.8.1.3), no gene assigned.
Subsystem: Sulfur metabolism

- H2O + UDP-N-acetyl-D-glucosamine => N-Acetyl-D-mannosamine + H+ + UDP in the cytosol. UDP-N-acetyl-D-glucosamine 2-epimerase (Hydrolysis) (EC 5.1.3.7), encoded by WP_004365946.1.
Subsystem: Aminosugar metabolism